One subsystem of AGORA2 Cutibacterium acnes HL063PA1, a genome-scale metabolic model of Cutibacterium acnes HL063PA1, version 2.01: 462 reactions and 121 genes (part 1 of 3).

1. Transport of D-Glucuronate (in),1-hydroxy S-ibuprofen-glucuronide
   1-hydroxy S-ibuprofen-glucuronide [extracellular space] → 1-hydroxy S-ibuprofen-glucuronide [cytosol]
   Genes: 765113.3.434_58.peg

2. beta-glucuronidase reaction product export,1-hydroxy S-ibuprofen
   1-hydroxy S-ibuprofen [cytosol] → 1-hydroxy S-ibuprofen [extracellular space]

3. transport of D-Glucuronate 1-OH-midazolam-glucuronide
   1-OH-midazolam-glucuronide [extracellular space] → 1-OH-midazolam-glucuronide [cytosol]
   Genes: 765113.3.434_58.peg

4. beta-glucuronidase reaction product export 1-OH-midazolam
   1-OH-midazolam [cytosol] → 1-OH-midazolam [extracellular space]

5. 2-Demethylmenaquinone 8 uptake via ABC transporter
   2-Demethylmenaquinone 8 [extracellular space] + ATP [cytosol] + H2O [cytosol] → 2-Demethylmenaquinone 8 [cytosol] + ADP [cytosol] + H+ [cytosol] + phosphate [cytosol]

6. transport of D-Glucuronate 2-hydroxy-atorvastatin-acyl-glucuronide
   2-hydroxy-atorvastatin-acyl-glucuronide [extracellular space] → 2-hydroxy-atorvastatin-acyl-glucuronide [cytosol]
   Genes: 765113.3.434_58.peg

7. beta-glucuronidase reaction product export 2-hydroxy-atorvastatin-acid / ortho-hydroxy-atorvastatin acid
   2-hydroxy-atorvastatin-acid / ortho-hydroxy-atorvastatin acid [cytosol] → 2-hydroxy-atorvastatin-acid / ortho-hydroxy-atorvastatin acid [extracellular space]

8. transport of D-Glucuronate 2-hydroxy-atorvastatin-lactone-glucuronide
   2-hydroxy-atorvastatin-lactone-glucuronide [extracellular space] → 2-hydroxy-atorvastatin-lactone-glucuronide [cytosol]
   Genes: 765113.3.434_58.peg

9. beta-glucuronidase reaction product export 2-hydroxy-atorvastatin-lactone / ortho-hydroxy-atorvastatin lactone
   2-hydroxy-atorvastatin-lactone / ortho-hydroxy-atorvastatin lactone [cytosol] → 2-hydroxy-atorvastatin-lactone / ortho-hydroxy-atorvastatin lactone [extracellular space]

10. Transport of D-Glucuronate (in),2-hydroxy S-ibuprofen-glucuronide
   2-hydroxy S-ibuprofen-glucuronide [extracellular space] → 2-hydroxy S-ibuprofen-glucuronide [cytosol]
   Genes: 765113.3.434_58.peg

11. beta-glucuronidase reaction product export,2-hydroxy-S-ibuprofen
   2-hydroxy-S-ibuprofen [cytosol] → 2-hydroxy-S-ibuprofen [extracellular space]

12. transport of D-Glucuronate 2-Hydroxy Carbamazepine Glucuronide
   2-Hydroxy Carbamazepine Glucuronide [extracellular space] → 2-Hydroxy Carbamazepine Glucuronide [cytosol]
   Genes: 765113.3.434_58.peg

13. beta-glucuronidase reaction product export 2-Hydroxycarbamazepine
   2-Hydroxycarbamazepine [cytosol] → 2-Hydroxycarbamazepine [extracellular space]

14. transport of D-Glucuronate 2-Hydroxymetronidazole Glucuronide
   2-Hydroxymetronidazole Glucuronide [extracellular space] → 2-Hydroxymetronidazole Glucuronide [cytosol]
   Genes: 765113.3.434_58.peg

15. beta-glucuronidase reaction product export 2-Hydroxymetronidazole
   2-Hydroxymetronidazole [cytosol] → 2-Hydroxymetronidazole [extracellular space]

16. Transport of D-Glucuronate (in),3-hydroxy S-ibuprofen-glucuronide
   3-hydroxy S-ibuprofen-glucuronide [extracellular space] → 3-hydroxy S-ibuprofen-glucuronide [cytosol]
   Genes: 765113.3.434_58.peg

17. beta-glucuronidase reaction product export,3-hydroxy S-ibuprofen
   3-hydroxy S-ibuprofen [cytosol] → 3-hydroxy S-ibuprofen [extracellular space]

18. beta-glucuronidase reaction product export 3-methoxy-acetaminophen
   3-methoxy-acetaminophen [cytosol] → 3-methoxy-acetaminophen [extracellular space]

19. transport of D-Glucuronate 3-Hydroxy Carbamazepine Glucuronide
   3-Hydroxy Carbamazepine Glucuronide [extracellular space] → 3-Hydroxy Carbamazepine Glucuronide [cytosol]
   Genes: 765113.3.434_58.peg

20. beta-glucuronidase reaction product export 3-Hydroxycarbamazepine
   3-Hydroxycarbamazepine [cytosol] → 3-Hydroxycarbamazepine [extracellular space]

21. transport of D-Glucuronate 3-Hydroxydesloratadine Glucuronide
   3-Hydroxydesloratadine Glucuronide [extracellular space] → 3-Hydroxydesloratadine Glucuronide [cytosol]
   Genes: 765113.3.434_58.peg

22. beta-glucuronidase reaction product export 3-Hydroxydesloratadine
   3-Hydroxydesloratadine [cytosol] → 3-Hydroxydesloratadine [extracellular space]

23. transport of D-Glucuronate 3-Hydroxy N-Desethylamiodarone Glucuronide (3-Hydroxy_MDEA_Glc) (M15)
   3-Hydroxy N-Desethylamiodarone Glucuronide (3-Hydroxy_MDEA_Glc) (M15) [extracellular space] → 3-Hydroxy N-Desethylamiodarone Glucuronide (3-Hydroxy_MDEA_Glc) (M15) [cytosol]
   Genes: 765113.3.434_58.peg

24. beta-glucuronidase reaction product export 3-Hydroxy N-Desethylamiodarone (3-Hydroxy_MDEA) (M8)
   3-Hydroxy N-Desethylamiodarone (3-Hydroxy_MDEA) (M8) [cytosol] → 3-Hydroxy N-Desethylamiodarone (3-Hydroxy_MDEA) (M8) [extracellular space]

25. transport of D-Glucuronate 3-Hydroxymorphinan O-Glucuronide
   3-Hydroxymorphinan O-Glucuronide [extracellular space] → 3-Hydroxymorphinan O-Glucuronide [cytosol]
   Genes: 765113.3.434_58.peg

26. beta-glucuronidase reaction product export 3-Hydroxymorphinan
   3-Hydroxymorphinan [cytosol] → 3-Hydroxymorphinan [extracellular space]

27. transport of D-Glucuronate 4-Dehydroxytempol 1-O-Glucuronide
   4-Dehydroxytempol 1-O-Glucuronide [extracellular space] → 4-Dehydroxytempol 1-O-Glucuronide [cytosol]
   Genes: 765113.3.434_58.peg

28. beta-glucuronidase reaction product export 4-Dehydroxytempol
   4-Dehydroxytempol [cytosol] → 4-Dehydroxytempol [extracellular space]

29. transport of D-Glucuronate 4-OH-midazolam-glucuronide
   4-OH-midazolam-glucuronide [extracellular space] → 4-OH-midazolam-glucuronide [cytosol]
   Genes: 765113.3.434_58.peg

30. beta-glucuronidase reaction product export 4-OH-midazolam
   4-OH-midazolam [cytosol] → 4-OH-midazolam [extracellular space]

31. transport of D-Glucuronate 4-Hydroxydiclofenac Glucuronide
   4-Hydroxydiclofenac Glucuronide [extracellular space] → 4-Hydroxydiclofenac Glucuronide [cytosol]
   Genes: 765113.3.434_58.peg

32. beta-glucuronidase reaction product export 4-Hydroxydiclofenac
   4-Hydroxydiclofenac [cytosol] → 4-Hydroxydiclofenac [extracellular space]

33. transport of D-Glucuronate 4-Hydroxybenzyl Ketoprofen Glucuronide
   4-Hydroxybenzyl Ketoprofen Glucuronide [extracellular space] → 4-Hydroxybenzyl Ketoprofen Glucuronide [cytosol]
   Genes: 765113.3.434_58.peg

34. beta-glucuronidase reaction product export 4-Hydroxybenzyl Ketoprofen
   4-Hydroxybenzyl Ketoprofen [cytosol] → 4-Hydroxybenzyl Ketoprofen [extracellular space]

35. transport of D-Glucuronate 4-Hydroxy Levamisole Glucuronide
   4-Hydroxy Levamisole Glucuronide [extracellular space] → 4-Hydroxy Levamisole Glucuronide [cytosol]
   Genes: 765113.3.434_58.peg

36. beta-glucuronidase reaction product export 4-Hydroxy Levamisole (M1)
   4-Hydroxy Levamisole (M1) [cytosol] → 4-Hydroxy Levamisole (M1) [extracellular space]

37. transport of D-Glucuronate 4-Hydroxymethamphetamine Glucuronide
   4-Hydroxymethamphetamine Glucuronide [extracellular space] → 4-Hydroxymethamphetamine Glucuronide [cytosol]
   Genes: 765113.3.434_58.peg

38. beta-glucuronidase reaction product export 4-Hydroxymethamphetamine
   4-Hydroxymethamphetamine [cytosol] → 4-Hydroxymethamphetamine [extracellular space]

39. transport of D-Glucuronate 4-Hydroxypropranolol Glucuronide
   4-Hydroxypropranolol Glucuronide [extracellular space] → 4-Hydroxypropranolol Glucuronide [cytosol]
   Genes: 765113.3.434_58.peg

40. beta-glucuronidase reaction product export 4-Hydroxypropanolol
   4-Hydroxypropanolol [cytosol] → 4-Hydroxypropanolol [extracellular space]

41. transport of D-Glucuronate 4-Hydroxy Triazolam Glucuronide
   4-Hydroxy Triazolam Glucuronide [extracellular space] → 4-Hydroxy Triazolam Glucuronide [cytosol]
   Genes: 765113.3.434_58.peg

42. beta-glucuronidase reaction product export 4-Hydroxytriazolam
   4-Hydroxytriazolam [cytosol] → 4-Hydroxytriazolam [extracellular space]

43. transport of D-Glucuronate 4-Hydroxyvoriconazole Glucuronide
   4-Hydroxyvoriconazole Glucuronide [extracellular space] → 4-Hydroxyvoriconazole Glucuronide [cytosol]
   Genes: 765113.3.434_58.peg

44. beta-glucuronidase reaction product export 4-Hydroxyvoriconazole
   4-Hydroxyvoriconazole [cytosol] → 4-Hydroxyvoriconazole [extracellular space]

45. transport of D-Glucuronate 5-hydroxy-fluvastatin-glucuronide
   5-hydroxy-fluvastatin-glucuronide [extracellular space] → 5-hydroxy-fluvastatin-glucuronide [cytosol]
   Genes: 765113.3.434_58.peg

46. beta-glucuronidase reaction product export 5-hydroxy-fluvastatin
   5-hydroxy-fluvastatin [cytosol] → 5-hydroxy-fluvastatin [extracellular space]

47. transport of D-Glucuronate 5-Hydroxy-Sulfapyridine-O-Glucuronide
   5-Hydroxy-Sulfapyridine-O-Glucuronide [extracellular space] → 5-Hydroxy-Sulfapyridine-O-Glucuronide [cytosol]
   Genes: 765113.3.434_58.peg

48. beta-glucuronidase reaction product export 5-Hydroxy-Sulfapyridine
   5-Hydroxy-Sulfapyridine [cytosol] → 5-Hydroxy-Sulfapyridine [extracellular space]

49. transport of D-Glucuronate 6-beta-OH-gliclazide-glucuronide
   6-beta-OH-gliclazide-glucuronide [extracellular space] → 6-beta-OH-gliclazide-glucuronide [cytosol]
   Genes: 765113.3.434_58.peg

50. beta-glucuronidase reaction product export 6-beta-OH-gliclazide
   6-beta-OH-gliclazide [cytosol] → 6-beta-OH-gliclazide [extracellular space]

51. transport of D-Glucuronate 6-hydroxy-fluvastatin-glucuronide
   6-hydroxy-fluvastatin-glucuronide [extracellular space] → 6-hydroxy-fluvastatin-glucuronide [cytosol]
   Genes: 765113.3.434_58.peg

52. beta-glucuronidase reaction product export 6-hydroxy-fluvastatin
   6-hydroxy-fluvastatin [cytosol] → 6-hydroxy-fluvastatin [extracellular space]

53. Transport of D-Glucuronate (in),7-beta-OH-gliclazide-glucuronide
   7-beta-OH-gliclazide-glucuronide [extracellular space] → 7-beta-OH-gliclazide-glucuronide [cytosol]
   Genes: 765113.3.434_58.peg

54. beta-glucuronidase reaction product export,7-beta-OH-gliclazide
   7-beta-OH-gliclazide [cytosol] → 7-beta-OH-gliclazide [extracellular space]

55. transport of D-Glucuronate 7-hydroxy-Efavirenz Glucuronide
   7-hydroxy-Efavirenz Glucuronide [extracellular space] → 7-hydroxy-Efavirenz Glucuronide [cytosol]
   Genes: 765113.3.434_58.peg

56. beta-glucuronidase reaction product export 7-hydroxy-Efavirenz
   7-hydroxy-Efavirenz [cytosol] → 7-hydroxy-Efavirenz [extracellular space]

57. transport of D-Glucuronate 8 14-Dihydroxyefavirenz Glucuronide
   8,14-Dihydroxyefavirenz Glucuronide [extracellular space] → 8,14-Dihydroxyefavirenz Glucuronide [cytosol]
   Genes: 765113.3.434_58.peg

58. beta-glucuronidase reaction product export 8 14-Dihydroxyefavirenz
   8,14-Dihydroxyefavirenz [cytosol] → 8,14-Dihydroxyefavirenz [extracellular space]

59. transport of D-Glucuronate 8-hydroxy-Efavirenz Glucuronide
   8-hydroxy-Efavirenz Glucuronide [extracellular space] → 8-hydroxy-Efavirenz Glucuronide [cytosol]
   Genes: 765113.3.434_58.peg

60. beta-glucuronidase reaction product export 8-hydroxy-Efavirenz
   8-hydroxy-Efavirenz [cytosol] → 8-hydroxy-Efavirenz [extracellular space]

61. N-Acetyl-D-glucosamine transport via PEP:Pyr PTS, EC 2.7.1.69
   N-acetyl-D-glucosamine [extracellular space] + Phosphoenolpyruvate [cytosol] → N-acetyl-D-glucosamine 6-phosphate(2-) [cytosol] + Pyruvate [cytosol]
   Genes: (HMPREF9611_RS07540 or HMPREF9611_RS04175) and unknown gene and (HMPREF9611_RS07540 or HMPREF9611_RS04175) and HMPREF9611_RS07290

62. transport of D-Glucuronate Acetaminophen glucuronide
   Acetaminophen glucuronide [extracellular space] → Acetaminophen glucuronide [cytosol]
   Genes: 765113.3.434_58.peg

63. transport of D-Glucuronate Acetaminophen Glucuronide
   Acetaminophen Glucuronide [extracellular space] → Acetaminophen Glucuronide [cytosol]
   Genes: 765113.3.434_58.peg

64. beta-glucuronidase reaction product export Acetaminophen
   acetaminophen/ paracetamol [cytosol] → acetaminophen/ paracetamol [extracellular space]

65. R acetoin diffusion
   (R)-Acetoin [extracellular space] ⇌ (R)-Acetoin [cytosol]

66. transport of D-Glucuronate Acetyl 4-Aminobenzoylglycine Glucuronide
   Acetyl 4-Aminobenzoylglycine Glucuronide [extracellular space] → Acetyl 4-Aminobenzoylglycine Glucuronide [cytosol]
   Genes: 765113.3.434_58.peg

67. beta-glucuronidase reaction product export Acetyl 4-Aminobenzoylglycine
   Acetyl 4-Aminobenzoylglycine [cytosol] → Acetyl 4-Aminobenzoylglycine [extracellular space]

68. acetate transporter
   Acetate [extracellular space] ⇌ Acetate [cytosol]

69. Adenosylcobalamin transport via ABC system
   Adenosylcobalamin [extracellular space] + ATP [cytosol] + H2O [cytosol] → Adenosylcobalamin [cytosol] + ADP [cytosol] + H+ [cytosol] + phosphate [cytosol]
   Genes: 765113.3.570_54.peg or 765113.3.571_56.peg or 765113.3.572_55.peg or 765113.3.573_55.peg or 765113.3.808_56.peg

70. L-alanyl-L-aspartate transport via ABC system
   L-alanyl-L-aspartate [extracellular space] + ATP [cytosol] + H2O [cytosol] → ADP [cytosol] + L-alanyl-L-aspartate [cytosol] + H+ [cytosol] + phosphate [cytosol]
   Genes: HMPREF9611_RS10195 or (HMPREF9611_RS10200 or HMPREF9611_RS01345) or HMPREF9611_RS05515 or HMPREF9611_RS10215

71. L-alanyl-L-glutamine transport via ABC system
   L-alanyl-L-glutamine [extracellular space] + ATP [cytosol] + H2O [cytosol] → ADP [cytosol] + L-alanyl-L-glutamine [cytosol] + H+ [cytosol] + phosphate [cytosol]
   Genes: HMPREF9611_RS10195 or (HMPREF9611_RS10200 or HMPREF9611_RS01345) or HMPREF9611_RS05515 or HMPREF9611_RS10215

72. L-alanyl-L-glutamate transport via ABC system
   L-alanyl-L-glutamate [extracellular space] + ATP [cytosol] + H2O [cytosol] → ADP [cytosol] + L-alanyl-L-glutamate [cytosol] + H+ [cytosol] + phosphate [cytosol]
   Genes: HMPREF9611_RS10195 or (HMPREF9611_RS01345 or HMPREF9611_RS10200) or HMPREF9611_RS05515 or HMPREF9611_RS10215

73. L-alanylglycine transport via ABC system
   L-alanylglycine [extracellular space] + ATP [cytosol] + H2O [cytosol] → ADP [cytosol] + L-alanylglycine [cytosol] + H+ [cytosol] + phosphate [cytosol]
   Genes: HMPREF9611_RS10195 or (HMPREF9611_RS01345 or HMPREF9611_RS10200) or HMPREF9611_RS05515 or HMPREF9611_RS10215

74. L-alanyl-L-histidine transport via ABC system
   L-alanyl-L-histidine [extracellular space] + ATP [cytosol] + H2O [cytosol] → ADP [cytosol] + L-alanyl-L-histidine [cytosol] + H+ [cytosol] + phosphate [cytosol]
   Genes: HMPREF9611_RS10195 or (HMPREF9611_RS10200 or HMPREF9611_RS01345) or HMPREF9611_RS05515 or HMPREF9611_RS10215

75. L-alanyl-L-leucine transport via ABC system
   L-alanyl-L-leucine [extracellular space] + ATP [cytosol] + H2O [cytosol] → ADP [cytosol] + L-alanyl-L-leucine [cytosol] + H+ [cytosol] + phosphate [cytosol]
   Genes: HMPREF9611_RS10195 or (HMPREF9611_RS10200 or HMPREF9611_RS01345) or HMPREF9611_RS05515 or HMPREF9611_RS10215

76. Transport of Alanine via Pat4
   L-alanine [extracellular space] ⇌ L-alanine [cytosol]
   Genes: 765113.3.274.peg or 765113.3.385.peg or 765113.3.386.peg or 765113.3.1354.peg

77. L-alanyl-L-threonine transport via ABC system
   L-alanyl-L-threonine [extracellular space] + ATP [cytosol] + H2O [cytosol] → ADP [cytosol] + L-alanyl-L-threonine [cytosol] + H+ [cytosol] + phosphate [cytosol]
   Genes: HMPREF9611_RS10195 or (HMPREF9611_RS01345 or HMPREF9611_RS10200) or HMPREF9611_RS05515 or HMPREF9611_RS10215

78. L-alanine transport in via proton symport
   L-alanine [extracellular space] + H+ [extracellular space] → L-alanine [cytosol] + H+ [cytosol]
   Genes: HMPREF9611_RS00480

79. Allatoin transport in via proton symport
   Allantoin [extracellular space] + H+ [extracellular space] ⇌ Allantoin [cytosol] + H+ [cytosol]
   Genes: (HMPREF9611_RS09550 or HMPREF9611_RS04435) or WP_002519192.1

80. transport of D-Glucuronate 4-Hydroxyalprazolam Glucuronide
   4-Hydroxyalprazolam Glucuronide [extracellular space] → 4-Hydroxyalprazolam Glucuronide [cytosol]
   Genes: 765113.3.434_58.peg

81. beta-glucuronidase reaction product export 4-Hydroxyalprazolam
   4-Hydroxyalprazolam [cytosol] → 4-Hydroxyalprazolam [extracellular space]

82. transport of D-Glucuronate Alpha-Hydroxyalprazolam Glucuronide
   Alpha-Hydroxyalprazolam Glucuronide [extracellular space] → Alpha-Hydroxyalprazolam Glucuronide [cytosol]
   Genes: 765113.3.434_58.peg

83. beta-glucuronidase reaction product export Alpha-Hydroxyalprazolam
   Alpha-Hydroxyalprazolam [cytosol] → Alpha-Hydroxyalprazolam [extracellular space]

84. transport of D-Glucuronate Desmethylalfentanil Glucuronide (AM14 Glucuronide)
   Desmethylalfentanil Glucuronide (AM14 Glucuronide) [extracellular space] → Desmethylalfentanil Glucuronide (AM14 Glucuronide) [cytosol]
   Genes: 765113.3.434_58.peg

85. beta-glucuronidase reaction product export Desmethylalfentanil (AM14)
   Desmethylalfentanil (AM14) [cytosol] → Desmethylalfentanil (AM14) [extracellular space]

86. beta-glucuronidase reaction product export AM1c (cyclosporine)
   AM1c (cyclosporine) [cytosol] → AM1c (cyclosporine) [extracellular space]

87. transport of D-Glucuronate AM1c-glucuronide (cyclosporine)
   AM1c-glucuronide (cyclosporine) [extracellular space] → AM1c-glucuronide (cyclosporine) [cytosol]
   Genes: 765113.3.434_58.peg

88. transport of D-Glucuronate N-(4-Hydroxyphenyl)Propanamide Glucuronide (AM5 Glucuronide)
   N-(4-Hydroxyphenyl)Propanamide Glucuronide (AM5 Glucuronide) [extracellular space] → N-(4-Hydroxyphenyl)Propanamide Glucuronide (AM5 Glucuronide) [cytosol]
   Genes: 765113.3.434_58.peg

89. beta-glucuronidase reaction product export N-(4-Hydroxyphenyl)Propanamide (AM5)
   N-(4-Hydroxyphenyl)Propanamide (AM5) [cytosol] → N-(4-Hydroxyphenyl)Propanamide (AM5) [extracellular space]

90. transport of D-Glucuronate Desmethylnoralfentanil Glucuronide (AM6 Glucuronide)
   Desmethylnoralfentanil Glucuronide (AM6 Glucuronide) [extracellular space] → Desmethylnoralfentanil Glucuronide (AM6 Glucuronide) [cytosol]
   Genes: 765113.3.434_58.peg

91. beta-glucuronidase reaction product export Desmethylnoralfentanil (AM6)
   Desmethylnoralfentanil (AM6) [cytosol] → Desmethylnoralfentanil (AM6) [extracellular space]

92. transport of D-Glucuronate Carboxylamiodarone Glucuronide (M19)
   Carboxylamiodarone Glucuronide (M19) [extracellular space] → Carboxylamiodarone Glucuronide (M19) [cytosol]
   Genes: 765113.3.434_58.peg

93. beta-glucuronidase reaction product export Carboxylamiodarone (M12)
   Carboxylamiodarone (M12) [cytosol] → Carboxylamiodarone (M12) [extracellular space]

94. transport of D-Glucuronate Amiodarone Glucuronide (M16)
   Amiodarone Glucuronide (M16) [extracellular space] → Amiodarone Glucuronide (M16) [cytosol]
   Genes: 765113.3.434_58.peg

95. beta-glucuronidase reaction product export Amiodarone
   Amiodarone [cytosol] → Amiodarone [extracellular space]

96. transport of D-Glucuronate Amantadine M6 Glucuronide
   Amantadine M6 Glucuronide [extracellular space] → Amantadine M6 Glucuronide [cytosol]
   Genes: 765113.3.434_58.peg

97. beta-glucuronidase reaction product export Oxidation Product Of M3 M6
   Oxidation Product Of M3 M6 [cytosol] → Oxidation Product Of M3 M6 [extracellular space]

98. transport of D-Glucuronate 4-Aminobenzoylglycine Glucuronide
   4-Aminobenzoylglycine Glucuronide [extracellular space] → 4-Aminobenzoylglycine Glucuronide [cytosol]
   Genes: 765113.3.434_58.peg

99. beta-glucuronidase reaction product export 4-Aminobenzoylglycine
   4-Aminobenzoylglycine [cytosol] → 4-Aminobenzoylglycine [extracellular space]

100. arbutin transport via PEP:Pyr PTS
   Arbutin [extracellular space] + Phosphoenolpyruvate [cytosol] → Arbutin 6-phosphate [cytosol] + Pyruvate [cytosol]
   Genes: unknown gene and HMPREF9611_RS07290 and HMPREF9611_RS02155 and HMPREF9611_RS02155 and HMPREF9611_RS02155

101. L-arabinose transport via ABC system
   D-Arabinose [extracellular space] + ATP [cytosol] + H2O [cytosol] → ADP [cytosol] + D-Arabinose [cytosol] + H+ [cytosol] + phosphate [cytosol]

102. L-asparagine reversible transport via proton symport
   L-asparagine [extracellular space] + H+ [extracellular space] ⇌ L-asparagine [cytosol] + H+ [cytosol]

103. beta-glucuronidase reaction product export atorvastatin-acid
   atorvastatin-acid [cytosol] → atorvastatin-acid [extracellular space]

104. transport of D-Glucuronate atorvastatin-acyl-glucuronide / G2
   atorvastatin-acyl-glucuronide / G2 [extracellular space] → atorvastatin-acyl-glucuronide / G2 [cytosol]
   Genes: 765113.3.434_58.peg

105. transport of D-Glucuronate atorvastatin-ether-glucuronide -G1
   atorvastatin-ether-glucuronide -G1 [extracellular space] → atorvastatin-ether-glucuronide -G1 [cytosol]
   Genes: 765113.3.434_58.peg

106. transport of D-Glucuronate atorvastatin-lactone-ether-glucuronide / G3
   atorvastatin-lactone-ether-glucuronide / G3 [extracellular space] → atorvastatin-lactone-ether-glucuronide / G3 [cytosol]
   Genes: 765113.3.434_58.peg

107. beta-glucuronidase reaction product export atorvastatin-lactone
   atorvastatin-lactone [cytosol] → atorvastatin-lactone [extracellular space]

108. transport of D-Glucuronate Bis-(P-Hydroxy-Phenyl)-Pyridyl-2-Methane Glucuronide
   Bis-(P-Hydroxy-Phenyl)-Pyridyl-2-Methane Glucuronide [extracellular space] → Bis-(P-Hydroxy-Phenyl)-Pyridyl-2-Methane Glucuronide [cytosol]
   Genes: 765113.3.434_58.peg

109. beta-glucuronidase reaction product export (Bis-(P-Hydroxyphenyl)-Pyridyl-2-Methane
   (Bis-(P-Hydroxyphenyl)-Pyridyl-2-Methane [cytosol] → (Bis-(P-Hydroxyphenyl)-Pyridyl-2-Methane [extracellular space]

110. beta-glucuronidase reaction product export BILR 355
   BILR 355 [cytosol] → BILR 355 [extracellular space]

111. transport of D-Glucuronate BILR M10
   BILR M10 [extracellular space] → BILR M10 [cytosol]
   Genes: 765113.3.434_58.peg

112. transport of D-Glucuronate BILR M12
   BILR M12 [extracellular space] → BILR M12 [cytosol]
   Genes: 765113.3.434_58.peg

113. beta-glucuronidase reaction product export BILR M14
   BILR M14 [cytosol] → BILR M14 [extracellular space]

114. transport of D-Glucuronate BILR M15
   BILR M15 [extracellular space] → BILR M15 [cytosol]
   Genes: 765113.3.434_58.peg

115. transport of D-Glucuronate BILR M16
   BILR M16 [extracellular space] → BILR M16 [cytosol]
   Genes: 765113.3.434_58.peg

116. beta-glucuronidase reaction product export BILR M7
   BILR M7 [cytosol] → BILR M7 [extracellular space]

117. transport of D-Glucuronate Bosentan Glucuronide
   Bosentan Glucuronide [extracellular space] → Bosentan Glucuronide [cytosol]
   Genes: 765113.3.434_58.peg

118. beta-glucuronidase reaction product export Bosentan
   Bosentan [cytosol] → Bosentan [extracellular space]

119. Biotin transport via ABC system
   ATP [cytosol] + Biotin [extracellular space] + H2O [cytosol] → ADP [cytosol] + Biotin [cytosol] + H+ [cytosol] + phosphate [cytosol]
   Genes: 765113.3.2242_18.peg

120. transport of D-Glucuronate Benzoic acid glucuronide
   Benzoic Acid Glucuronide [extracellular space] → Benzoic Acid Glucuronide [cytosol]
   Genes: 765113.3.434_58.peg

121. beta-glucuronidase reaction product export Benzoate
   benzoate [cytosol] → benzoate [extracellular space]

122. Transport of D-Glucuronate (in),S-carboxy ibuprofen glucuronide
   S-carboxy ibuprofen glucuronide [extracellular space] → S-carboxy ibuprofen glucuronide [cytosol]
   Genes: 765113.3.434_58.peg

123. beta-glucuronidase reaction product export,S-carboxy ibuprofen
   S-carboxy ibuprofen [cytosol] → S-carboxy ibuprofen [extracellular space]

124. Calcium transport via proton antiport, irreversible
   calcium(2+) [extracellular space] + H+ [cytosol] → calcium(2+) [cytosol] + H+ [extracellular space]

125. Cob(1)alamin transport via ABC system, EC 3.6.3.33
   ATP [cytosol] + Cob(I)alamin [extracellular space] + H2O [cytosol] → ADP [cytosol] + Cob(I)alamin [cytosol] + H+ [cytosol] + phosphate [cytosol]
   Genes: unknown gene and HMPREF9611_RS08445 and unknown gene and HMPREF9611_RS08450

126. Cob(II)alamin transport via ABC system
   ATP [cytosol] + Cob(II)alamin [extracellular space] + H2O [cytosol] → ADP [cytosol] + Cob(II)alamin [cytosol] + H+ [cytosol] + phosphate [cytosol]
   Genes: HMPREF9611_RS08445 and HMPREF9611_RS08450 and unknown gene

127. transport of D-Glucuronate Carbamazepine Glucuronide
   Carbamazepine Glucuronide [extracellular space] → Carbamazepine Glucuronide [cytosol]
   Genes: 765113.3.434_58.peg

128. beta-glucuronidase reaction product export Carbamazepine
   Carbamazepine [cytosol] → Carbamazepine [extracellular space]

129. cadmium transport out via ABC system, EC 3.6.3.3, 3.6.3.46
   ATP [cytosol] + Cadmium [cytosol] + H2O [cytosol] → ADP [cytosol] + Cadmium [extracellular space] + H+ [cytosol] + phosphate [cytosol]
   Genes: HMPREF9611_RS04100 or HMPREF9611_RS09715

130. cadmium transport out via antiport, reversible
   Cadmium [cytosol] + H+ [extracellular space] + potassium [extracellular space] ⇌ Cadmium [extracellular space] + H+ [cytosol] + potassium [cytosol]
   Genes: HMPREF9611_RS01570

131. potassium transport via uniport reversible (facilitated diffusion)
   potassium [extracellular space] ⇌ potassium [cytosol]

132. potassium proton antiporter irreversible
   H+ [extracellular space] + potassium [cytosol] → H+ [cytosol] + potassium [extracellular space]
   Genes: HMPREF9611_RS02425 or HMPREF9611_RS02420

133. H+/K+ Gastric/Non-Gastric P-ATPase And ABC ATPase, EC 3.6.3.10, 3.6.3.12
   ATP [cytosol] + H2O [cytosol] + potassium [extracellular space] → ADP [cytosol] + H+ [extracellular space] + potassium [cytosol] + phosphate [cytosol]
   Genes: HMPREF9611_RS08400 or HMPREF9611_RS08405 or HMPREF9611_RS08395

134. Zinc transport out via antiport
   H+ [extracellular space] + potassium [extracellular space] + Zinc [cytosol] ⇌ H+ [cytosol] + potassium [cytosol] + Zinc [extracellular space]
   Genes: HMPREF9611_RS01570

135. zinc transport via ABC system, EC 3.6.3.5
   ATP [cytosol] + H2O [cytosol] + Zinc [extracellular space] → ADP [cytosol] + H+ [cytosol] + phosphate [cytosol] + Zinc [cytosol]
   Genes: (HMPREF9611_RS05320 or HMPREF9611_RS04465) and HMPREF9611_RS04455 and (HMPREF9611_RS12345 or HMPREF9611_RS04445 or HMPREF9611_RS05330)

136. transport of D-Glucuronate CD6168 Glucuronide
   CD6168 Glucuronide [extracellular space] → CD6168 Glucuronide [cytosol]
   Genes: 765113.3.434_58.peg

137. beta-glucuronidase reaction product export CD6168
   CD6168 [cytosol] → CD6168 [extracellular space]

138. cellobiose transport via PEPPyr PTS
   cellobiose [extracellular space] + Phosphoenolpyruvate [cytosol] → 6-Phospho-beta-D-glucosyl-(1,4)-D-glucose [cytosol] + Pyruvate [cytosol]
   Genes: HMPREF9611_RS01965 and HMPREF9611_RS01970

139. L-cysteinylglycine transport via ABC system
   ATP [cytosol] + L-cysteinylglycine [extracellular space] + H2O [cytosol] → ADP [cytosol] + L-cysteinylglycine [cytosol] + H+ [cytosol] + phosphate [cytosol]
   Genes: HMPREF9611_RS10195 or (HMPREF9611_RS01345 or HMPREF9611_RS10200) or HMPREF9611_RS05515 or HMPREF9611_RS10215

140. transport of D-Glucuronate Chloramphenicol 3-Glucuronide
   Chloramphenicol 3-Glucuronide [extracellular space] → Chloramphenicol 3-Glucuronide [cytosol]
   Genes: 765113.3.434_58.peg

141. beta-glucuronidase reaction product export Chloramphenicol
   Chloramphenicol [cytosol] → Chloramphenicol [extracellular space]

142. transport of D-Glucuronate Carboxycelecoxib Glucuronide
   Carboxycelecoxib Glucuronide [extracellular space] → Carboxycelecoxib Glucuronide [cytosol]
   Genes: 765113.3.434_58.peg

143. beta-glucuronidase reaction product export Carboxycelecoxib
   Carboxycelecoxib [cytosol] → Carboxycelecoxib [extracellular space]

144. transport of D-Glucuronate Celecoxib Glucuronide
   Celecoxib Glucuronide [extracellular space] → Celecoxib Glucuronide [cytosol]
   Genes: 765113.3.434_58.peg

145. beta-glucuronidase reaction product export Celecoxib
   Celecoxib [cytosol] → Celecoxib [extracellular space]

146. beta-glucuronidase reaction product export Clopidogrel Carboxylic Acid
   Clopidogrel Carboxylic Acid [cytosol] → Clopidogrel Carboxylic Acid [extracellular space]

147. transport of D-Glucuronate Clopidogrel Acyl-Beta-D-Glucuronide
   Clopidogrel Acyl-Beta-D-Glucuronide [extracellular space] → Clopidogrel Acyl-Beta-D-Glucuronide [cytosol]
   Genes: 765113.3.434_58.peg

148. CO2 Transporter via Diffusion
   CO2 [extracellular space] ⇌ CO2 [cytosol]

149. cobalt transport in/out via permease (no H+)
   Co2+ [cytosol] ⇌ Co2+ [extracellular space]
   Genes: HMPREF9611_RS00735

150. beta-glucuronidase reaction product export cerivastatin-M1
   cerivastatin-M1 [cytosol] → cerivastatin-M1 [extracellular space]

151. beta-glucuronidase reaction product export cerivastatin-M23
   cerivastatin-M23 [cytosol] → cerivastatin-M23 [extracellular space]

152. cytosine transport inout via proton symporter
   cytosine [extracellular space] + H+ [extracellular space] ⇌ cytosine [cytosol] + H+ [cytosol]
   Genes: (WP_002518488.1 and unknown gene) or (HMPREF9611_RS04435 or HMPREF9611_RS09550)

153. transport of D-Glucuronate cerivastatin-M1-glucuronide
   cerivastatin-M1-glucuronide [extracellular space] → cerivastatin-M1-glucuronide [cytosol]
   Genes: 765113.3.434_58.peg

154. transport of D-Glucuronate cerivastatin-M23-glucuronide
   cerivastatin-M23-glucuronide [extracellular space] → cerivastatin-M23-glucuronide [cytosol]
   Genes: 765113.3.434_58.peg

Subsystem: Transport, extracellular